AGORA 1.03 Eubacterium cylindroides T2-87: NAD metabolism
Organism: Eubacterium cylindroides T2-87
15 reactions and 6 genes.

- L-aspartate(1-) + H2O + O2 → Hydrogen peroxide + Ammonium + Oxaloacetate in the cytosol. L-aspartate oxidase (EC 1.4.3.16, 1.4.3.2), encoded by g.3100.peg.746.
- L-aspartate(1-) + Fumarate → H+ + Iminoaspartate + Succinate in the cytosol. L-aspartate oxidase (EC 1.5.99), no gene assigned.
- Dihydroxyacetone phosphate + Iminoaspartate → 2 H2O + phosphate + quinolinate(2-) in the cytosol. quinolinate synthase (EC 2.5.1.72), encoded by g.3100.peg.725.
- 2 H+ + 5-Phospho-alpha-D-ribose 1-diphosphate + quinolinate(2-) → CO2 + Nicotinate D-ribonucleotide + Diphosphate in the cytosol. Nicotinate-Nucleotide Diphosphorylase (Carboxylating) (EC 2.4.2.19), encoded by g.3100.peg.924.
- ATP + H+ + Nicotinate D-ribonucleotide → Deamino-NAD+ + Diphosphate in the cytosol. Nicotinate-Nucleotide Adenylyltransferase (EC 2.7.7.1, 2.7.7.18), no gene assigned.
- ATP + Deamino-NAD+ + Ammonium → AMP + H+ + NAD+ + Diphosphate in the cytosol. NAD synthase (nh3) (EC 6.3.1.5, 6.3.5.1), no gene assigned.
- ATP + Deamino-NAD+ + L-glutamine + H2O → AMP + L-glutamate(1-) + H+ + NAD+ + Diphosphate in the cytosol. NAD Synthase (Glutamine-Hydrolysing) (EC 6.3.5.1), no gene assigned.
- 5,6-Dimethylbenzimidazole + Nicotinate D-ribonucleotide → N1-(5-Phospho-alpha-D-ribosyl)-5,6-dimethylbenzimidazole + H+ + Nicotinate in the cytosol. Nicotinate-nucleotide dimethylbenzimidazole phosphoribosyltransferase (EC 2.4.2.21), no gene assigned.
- H+ + Nicotinate + 5-Phospho-alpha-D-ribose 1-diphosphate → Nicotinate D-ribonucleotide + Diphosphate in the cytosol. NAPRTase (EC 2.4.2.11), encoded by g.3100.peg.60.
- H+ + Nicotinate + alpha-D-Ribose 1-phosphate ⇌ Nicotinate D-ribonucleoside + phosphate in the cytosol. nucleotide phosphatase (EC 2.4.2.1), encoded by g.3100.peg.1867 or g.3100.peg.1257.
- L-aspartate(1-) + O2 → Hydrogen peroxide + H+ + Iminoaspartate in the cytosol. L-aspartate oxidase (EC 1.4.3.16), encoded by g.3100.peg.746.
- ATP + NAD+ → ADP + H+ + NADP+ in the cytosol. NAD Kinase (EC 2.7.1.23), no gene assigned.
- H2O + NAD+ → ADPribose + H+ + Nicotinamide in the cytosol. NAD Nucleosidase (EC 3.2.2.5, 3.2.2.6, 3.5.1.-), no gene assigned.
- H2O + Nicotinamide → Nicotinate + Ammonium in the cytosol. nicotinamidase (EC 3.5.1.19), no gene assigned.
- phosphate + N-Ribosylnicotinamide ⇌ H+ + Nicotinamide + alpha-D-Ribose 1-phosphate in the cytosol. Purine-Nucleoside Phosphorylase (EC 2.4.2, 2.4.2.1), encoded by g.3100.peg.1867 or g.3100.peg.1257.